P2_G7 (Mvgnu/glyclact): Fructose and mannose metabolism
Organism: an organism or community that the file does not name
3 reactions and 2 genes.
The model file names no subsystems; reactions are grouped by the subsystem or pathway that their identifiers have in BiGG, VMH, KEGG or MetaCyc, so a group may be only a fragment of its pathway.

1. A6PAG
   ATP + D-Galactose => ADP + D-Galactose 6-phosphate + H+  (cytosol)

2. D Fructose 1 phosphate D glyceraldehyde 3 phosphate lyase, EC 4.1.2.13
   D-Fructose 1-phosphate <=> Dihydroxyacetone phosphate + D-Glyceraldehyde  (cytosol)
   Genes: DPBBEEMP_03331

3. D sorbitol dehydrogenase  D fructose producing, EC 1.1.1.14, 1.1.1.15
   NAD+ + D-Sorbitol => D-Fructose + H+ + NADH  (cytosol)
   Genes: DPBBEEMP_00668